Pathway: Phenylalanine, tyrosine and tryptophan biosynthesis - Anaplasma phagocytophilum HZ2
KEGG pathway apy00400
Organism: Anaplasma phagocytophilum HZ2 (Prokaryotes > Bacteria > Alphaproteobacteria > Anaplasma)
Genes are placed on KEGG's reference pathway by orthology. The organism may not use every step.
Class: Metabolism > Amino acid metabolism

## Reactions
- Shikimate 3-phosphate <=> 5-O-(1-Carboxyvinyl)-3-phosphoshikimate. Phosphoenolpyruvate + Shikimate 3-phosphate <=> Orthophosphate + 5-O-(1-Carboxyvinyl)-3-phosphoshikimate (R03460, EC 2.5.1.19). Catalysed by 3-phosphoshikimate 1-carboxyvinyltransferase: YYU_04590.
- Phenylpyruvate <=> L-Phenylalanine. L-Phenylalanine + 2-Oxoglutarate <=> Phenylpyruvate + L-Glutamate (R00694, EC 2.6.1.1). Catalysed by aspartate aminotransferase: YYU_03140.
- 3-(4-Hydroxyphenyl)pyruvate <=> L-Tyrosine. L-Tyrosine + 2-Oxoglutarate <=> 3-(4-Hydroxyphenyl)pyruvate + L-Glutamate (R00734, EC 2.6.1.1). Catalysed by aspartate aminotransferase: YYU_03140.
